Lactobacillus taiwanensis strain 103n (Tjmoutinho/Lactobacillus): genome-scale metabolic model of Lactobacillus taiwanensis
File 508451.24.xml in the GitHub repository Tjmoutinho/Lactobacillus.

The model has 874 reactions, 957 metabolites and 399 genes. Metabolites by compartment: cytosol 867, extracellular 90.
The model file names no subsystems; reactions are grouped by the subsystem or pathway that their identifiers have in BiGG, VMH, KEGG or MetaCyc, so a group may be only a fragment of its pathway.

Subsystems (reactions, genes):
- Reactions with no subsystem: 247, 177
- Transport: 95, 57
- Exchange and demand reactions: 91, 0
- Pyrimidine metabolism: 37, 33
- Purine metabolism: 32, 24
- Glycolysis / Gluconeogenesis: 17, 26
- Galactose metabolism: 15, 14
- Porphyrin and chlorophyll metabolism: 15, 1
- Pentose phosphate pathway: 15, 14
- Amino sugar and nucleotide sugar metabolism: 14, 12
- Starch and sucrose metabolism: 10, 9
- Pantothenate and CoA biosynthesis: 9, 4
- Alanine, aspartate and glutamate metabolism: 9, 9
- Terpenoid backbone biosynthesis: 9, 9
- Arginine and proline metabolism: 8, 6
- Glycerophospholipid metabolism: 8, 7
- One carbon pool by folate: 8, 5
- Nicotinate and nicotinamide metabolism: 8, 7
- Peptidoglycan biosynthesis: 7, 4
- Riboflavin metabolism: 7, 4
- Lysine biosynthesis: 7, 4
- Glycine, serine and threonine metabolism: 7, 9
- Pyruvate metabolism: 7, 9
- Pentose and glucuronate interconversions: 7, 8
- Naphthalene degradation: 7, 4
- Ubiquinone and other terpenoid-quinone biosynthesis: 7, 2
- Propanoate metabolism: 6, 9
- Primary bile acid biosynthesis: 6, 2
- Fatty acid elongation: 6, 1
- Fructose and mannose metabolism: 6, 6
- Anthocyanin biosynthesis: 6, 1
- Thiamine metabolism: 6, 5
- Streptomycin biosynthesis: 5, 6
- Tryptophan metabolism: 5, 2
- Cysteine and methionine metabolism: 5, 7
- Vitamin B6 metabolism: 5, 2
- Sphingolipid metabolism: 4, 3
- Atrazine degradation: 4, 3
- Retinol metabolism: 4, 4
- Histidine metabolism: 4, 4
- Tyrosine metabolism: 4, 5
- Valine, leucine and isoleucine degradation: 4, 1
- Geraniol degradation: 3, 1
- Drug metabolism - cytochrome P450: 3, 3
- Glutathione metabolism: 3, 3
- D-Glutamine and D-glutamate metabolism: 3, 3
- Limonene and pinene degradation: 2, 1
- Methane metabolism: 2, 4
- Citrate cycle (TCA cycle): 2, 2
- Ascorbate and aldarate metabolism: 2, 2
- Taurine and hypotaurine metabolism: 2, 3
- Phenylalanine metabolism: 2, 2
- Fatty Acid Degradation: 2, 4
- Steroid biosynthesis: 2, 1
- Carbon fixation in photosynthetic organisms: 2, 2
- Ether lipid metabolism: 2, 1
- Polycyclic aromatic hydrocarbon degradation: 2, 1
- Chloroalkane and chloroalkene degradation: 2, 3
- D-Alanine metabolism: 2, 2
- Carotenoid biosynthesis: 2, 2
- Glycosphingolipid biosynthesis - ganglio series: 2, 2
- Folate biosynthesis: 2, 1
- superpathway of chorismate metabolism: 2, 0
- glycine betaine biosynthesis IV (from glycine): 2, 0
- Fatty acid biosynthesis: 2, 0
- S-adenosyl-L-methionine cycle I: 1, 1
- (aminomethyl)phosphonate degradation: 1, 1
- beta-Alanine metabolism: 1, 1
- Phosphonate and phosphinate metabolism: 1, 1
- pyruvate fermentation to opines: 1, 1
- L-proline biosynthesis II (from arginine): 1, 1
- poly(ribitol phosphate) wall teichoic acid biosynthesis I (B. subtilis): 1, 1
- fructan biosynthesis: 1, 1
- glycerol degradation I: 1, 1
- citrate lyase activation: 1, 1
- Clavulanic acid biosynthesis: 1, 1
- Synthesis and degradation of ketone bodies: 1, 1
- succinoglycan biosynthesis: 1, 1
- Lysine degradation: 1, 0
- Flavone and flavonol biosynthesis: 1, 1
- Butanoate metabolism: 1, 1
- rubber biosynthesis: 1, 1
- Nitrogen metabolism: 1, 1
- sophoraflavanone G biosynthesis: 1, 1
- glycerol degradation V: 1, 3
- heterolactic fermentation: 1, 1
- ATP biosynthesis: 1, 5
- Lipopolysaccharide biosynthesis: 1, 1
- superpathway of methylglyoxal degradation: 1, 1
- aerobic respiration I (cytochrome c): 1, 1
- dibenzothiophene desulfurization: 1, 1
- lactose degradation II: 1, 1
- Cyanoamino acid metabolism: 1, 1
- ophiobolin F biosynthesis: 1, 1
- Metabolism of xenobiotics by cytochrome P450: 1, 3
- L-lysine biosynthesis V: 1, 1
- Glycerolipid metabolism: 1, 3
- Drug metabolism - other enzymes: 1, 1
- C5-Branched dibasic acid metabolism: 1, 1
- sedoheptulose bisphosphate bypass: 1, 3
- pentose phosphate pathway (oxidative branch) I: 1, 1
- superpathway of pentose and pentitol degradation: 1, 2
- enterobacterial common antigen biosynthesis: 1, 0
- L-isoleucine degradation I: 1, 0
- L-leucine degradation I: 1, 0
- Benzoate degradation: 1, 0

Biomass reaction GramPositiveBiomass auto biomass: 41.2914 ATP + 0.00793966 NAD + 0.00793966 NADP + 0.00793966 CoA + 0.00793966 FAD + 0.00793966 Pyridoxal phosphate + 0.00793966 S-Adenosyl-L-methionine + 0.261005 L-Glutamate + 0.00793966 Heme + 0.00793966 Mn2+ + 0.409331 Glycine + 0.00793966 Zn2+ + 0.267561 L-Alanine + 0.0424026 GTP + 0.323695 L-Lysine + 0.148326 L-Aspartate + 0.00793966 GSH + 0.00793966 Sulfate + 0.193398 L-Arginine + 0.0261242 CTP + 0.261005 L-Glutamine + 0.216753 L-Serine + 0.00793966 TPP + 0.00793966 Cu2+ + 0.113498 L-Methionine + 0.0282247 UTP + 0.00793966 Ca2+ + 0.0544956 L-Tryptophan + 0.176189 L-Phenylalanine + 41.257 H+ + 0.11104 L-Tyrosine + 0.056954 L-Cysteine + 0.00793966 Tetrahydrofolate + 0.00793966 Cl- + 0.34746 L-Leucine + 0.017691 dATP + 0.00793966 Putrescine + 0.0819482 L-Histidine + 0.161028 L-Proline + 0.148326 L-Asparagine + 0.00793966 Co2+ + 0.307716 L-Valine + 0.186842 L-Threonine + 0.00793966 Calomide + 0.00793966 10-Formyltetrahydrofolate + 0.00793966 K+ + 0.00793966 Riboflavin + 0.00918683 dGTP + 0.00793966 Mg + 0.00793966 Spermidine + 0.270429 L-Isoleucine + 0.00793966 5-Methyltetrahydrofolate + 0.00918683 dCTP + 0.017691 TTP + 0.00793966 Siroheme + 0.00180606 Bactoprenyl diphosphate + 0.00793966 Fe2+ + 0.00793966 fe3 + 0.00180606 tcam + 0.00793966 ACP + 0.00793966 2-Demethylmenaquinone 8 + 0.00793966 Menaquinone 8 + 0.00858713 phosphatidylethanolamine dioctadecanoyl + 0.00858713 Phosphatidylglycerol dioctadecanoyl + 0.00793966 Ubiquinone-8 + 0.00180606 Peptidoglycan polymer (n subunits) + 0.00180606 glycerol teichoic acid (n=45), linked, unsubstituted + 0.00180606 glycerol teichoic acid (n=45), linked, D-ala substituted + 0.00180606 glycerol teichoic acid (n=45), linked, glucose substituted + 0.00858713 Diisoheptadecanoylphosphatidylethanolamine + 0.00858713 Dianteisoheptadecanoylphosphatidylethanolamine + 0.00858713 Diisoheptadecanoylphosphatidylglycerol + 0.00858713 Dianteisoheptadecanoylphosphatidylglycerol + 0.00180606 Stearoyllipoteichoic acid (n=24), linked, unsubstituted + 0.00180606 Isoheptadecanoyllipoteichoic acid (n=24), linked, unsubstituted + 0.00180606 Anteisoheptadecanoyllipoteichoic acid (n=24), linked, unsubstituted + 0.00180606 Stearoyllipoteichoic acid (n=24), linked, glucose substituted + 0.00180606 Isoheptadecanoyllipoteichoic acid (n=24), linked, glucose substituted + 0.00180606 Anteisoheptadecanoyllipoteichoic acid (n=24), linked, glucose substituted + 0.00180606 Stearoyllipoteichoic acid (n=24), linked, N-acetyl-D-glucosamine + 0.00180606 Isoheptadecanoyllipoteichoic acid (n=24), linked, N-acetyl-D-glucosamine + 0.00180606 Anteisoheptadecanoyllipoteichoic acid (n=24), linked, N-acetyl-D-glucosamine + 0.00180606 Stearoyllipoteichoic acid (n=24), linked, D-alanine substituted + 0.00180606 Isoheptadecanoyllipoteichoic acid (n=24), linked, D-alanine substituted + 0.00180606 Anteisoheptadecanoyllipoteichoic acid (n=24), linked, D-alanine substituted + 0.00858713 Stearoylcardiolipin (B. subtilis) + 0.00858713 Isoheptadecanoylcardiolipin (B. subtilis) + 0.00858713 Anteisoheptadecanoylcardiolipin (B. subtilis) + Protein biosynthesis + DNA replication + RNA transcription => 45.354 H2O + 41.257 ADP + 41.2491 Phosphate + 0.184902 PPi + 0.00793966 Dimethylbenzimidazole + 0.00793966 Cobinamide + Biomass + 0.00793966 apo-ACP + 0.00722423 Peptidoglycan polymer (n-1 subunits)